1262777.0 (lanl/friendlyNets): Nicotinate and nicotinamide metabolism
Organism: Clostridium sp. CAG:167
13 reactions and 10 genes.
The model file names no subsystems; reactions are grouped by the subsystem or pathway that their identifiers have in BiGG, VMH, KEGG or MetaCyc, so a group may be only a fragment of its pathway.

- Nicotinamide ribonucleotide + H2O ⇌ NH3 + Nicotinate ribonucleotide in the cytosol. Nicotinamide-D-ribonucleotide amidohydrolase (EC 3.5.1.42), encoded by CCZ91713.1.
- Nicotinate ribonucleotide + H2O → Nicotinate D-ribonucleoside + Phosphate in the cytosol. Nicotinate D-ribonucleotide phosphohydrolase (EC 3.1.3.5), encoded by CCZ90271.1.
- Phosphate + Nicotinate D-ribonucleoside ⇌ H+ + Niacin + Ribose 1-phosphate in the cytosol. Nicotinate D-ribonucleoside:orthophosphate ribosyltransferase (EC 2.4.2.1), encoded by CCZ91629.1.
- Niacin + H2O + ATP + PRPP → ADP + Phosphate + PPi + H+ + Nicotinate ribonucleotide in the cytosol. nicotinic acid mononucleotide pyrophosphorylase (EC 2.4.2.11, 6.3.4.21), encoded by CCZ90021.1.
- ATP + Nicotinate ribonucleotide ⇌ Deamido-NAD + PPi in the cytosol. ATP:nicotinamide-nucleotide adenylyltransferase (EC 2.7.7.1, 2.7.7.18), encoded by CCZ91092.1.
- ATP + NH3 + Deamido-NAD → NAD + PPi + AMP + 2 H+ in the cytosol. deamido-NAD+:ammonia ligase (AMP-forming) (EC 6.3.1.5, 6.3.5.1), encoded by CCZ91806.1.
- PPi + Nicotinate ribonucleotide ⇌ PRPP + Niacin in the cytosol. Nicotinate D-ribonucleotide:diphosphate phosphoribosyltransferase (EC 2.4.2.11), encoded by CCZ90021.1.
- H+ + PRPP + Quinolinate → CO2 + PPi + Nicotinate ribonucleotide in the cytosol. Nicotinate-nucleotide:pyrophosphate phosphoribosyltransferase (carboxylating) (EC 2.4.2.19), encoded by CCZ90677.1.
- N-Ribosylnicotinamide + Phosphate ⇌ Nicotinamide + H+ + Ribose 1-phosphate in the cytosol. N-Ribosylnicotinamide:orthophosphate ribosyltransferase (EC 2.4.2.1), encoded by CCZ91629.1.
- ATP + Nicotinamide ribonucleotide → NAD + PPi in the cytosol. ATP:nicotinamide-nucleotide adenylyltransferase (EC 2.7.7.1, 2.7.7.18), encoded by CCZ91092.1.
- ATP + NAD → NADP + ADP + H+ in the cytosol. ATP:NAD+ 2'-phosphotransferase (EC 2.7.1.23), encoded by CCZ91529.1.
- O2 + L-Aspartate → H2O2 + H+ + Iminoaspartate in the cytosol. L-aspartate:oxygen oxidoreductase (EC 1.4.3.16), encoded by CCZ90676.1.
- Glycerone-phosphate + Iminoaspartate → Quinolinate + 2 H2O + Phosphate in the cytosol. glycerone phosphate:iminosuccinate alkyltransferase (cyclizing) (EC 2.5.1.72), encoded by CCZ90675.1.